One subsystem of Clostridium_cellulosi_CS-4-4_SEED_model (LuisSoares/MMinte), a genome-scale metabolic model of [Clostridium] cellulosi: 4 reactions and 8 genes.
The model file names no subsystems; reactions are grouped by the subsystem or pathway that their identifiers have in BiGG, VMH, KEGG or MetaCyc, so a group may be only a fragment of its pathway.

- 3 NADH + 5 H+ + Nitrite -> 2 H2O + 3 NAD + NH3 in the cytosol_0. ammonium-hydroxide:NADP+ oxidoreductase (EC 1.6.6.-, 1.7.1.15, 1.7.1.4), encoded by fig|1367212.3.peg.2028 or fig|1367212.3.peg.2029 or unknown genes and fig|1367212.3.peg.2109).
- H2O + NAD + NH3 <-> NADH + 2 H+ + Hydroxylamine in the cytosol_0. ammonia NAD oxidoreductase (EC 1.7.1.10, 1.7.99.1), encoded by fig|1367212.3.peg.779 or fig|1367212.3.peg.4514.
- 16 H2O + 16 ATP + N2 + 8 Reducedferredoxin <-> 16 ADP + 16 Phosphate + 2 NH3 + 6 H+ + 8 Oxidizedferredoxin + H2 in the cytosol_0. reduced ferredoxin:dinitrogen oxidoreductase (ATP-hydrolysing) (EC 1.18.6.1), encoded by fig|1367212.3.peg.501 or fig|1367212.3.peg.3956 or fig|1367212.3.peg.2853.
- 3 NADPH + 5 H+ + Nitrite -> 2 H2O + 3 NADP + NH3 in the cytosol_0. Nitrite reductase NADPH (EC 1.7.1.4), encoded by fig|1367212.3.peg.2109 or fig|1367212.3.peg.2028 or fig|1367212.3.peg.2029.

Subsystem: Nitrogen metabolism